Arginine and proline metabolism in Streptococcus macedonicus (strain ACA-DC 198)
Subsystem of Path2Models BMID000000141786, a genome-scale metabolic model of Streptococcus macedonicus (strain ACA-DC 198). It holds 22 reactions and 14 genes.
The model assigns no subsystems; reactions are grouped by the KEGG pathway of their KEGG reaction, so a group may be only a fragment of its pathway. Arrows are two-way because the pipeline did not curate directions.

1. 2-(Nomega-L-arginino)succinate arginine-lyase (fumarate-forming), EC 4.3.2.1
   L-argininium(1+) + fumarate(2-) <=> (N(omega)-L-arginino)succinate(1-)  (intracellular)
   Genes: SMA_2037

2. L-Citrulline:L-aspartate ligase (AMP-forming), EC 6.3.4.5
   H(+) + diphosphate(3-) + AMP + (N(omega)-L-arginino)succinate(1-) <=> L-citrulline zwitterion + ATP + L-aspartate(1-)  (intracellular)
   Genes: SMA_2038

3. Carbamoyl-phosphate:L-ornithine carbamoyltransferase, EC 2.1.3.3
   H(+) + L-citrulline zwitterion + phosphate <=> L-ornithinium(1+) + carbamoyl phosphate(2-)  (intracellular)
   Genes: SMA_0574

4. N2-Acetyl-L-ornithine:L-glutamate N-acetyltransferase, EC 2.3.1.35
   L-ornithinium(1+) + N-acetyl-L-glutamate(2-) <=> N(2)-acetyl-L-ornithine zwitterion + L-glutamate  (intracellular)
   Genes: SMA_0642

5. N2-Acetyl-L-ornithine amidohydrolase, EC 3.5.1.14, 3.5.1.16
   H2O + N(2)-acetyl-L-ornithine zwitterion <=> L-ornithinium(1+) + acetate  (intracellular)
   Genes: SMA_0642

6. L-Glutamate:NADP+ oxidoreductase (deaminating), EC 1.4.1.13, 1.4.1.2, 1.4.1.3, 1.4.1.4
   H2O + NADP(+) + L-glutamate <=> H(+) + NH4(+) + 2-oxoglutarate + NADPH  (intracellular)
   Genes: SMA_1226 or SMA_0157 or SMA_1885 or SMA_1886

7. L-erythro-4-hydroxyglutamate:2-oxoglutarate aminotransferase, EC 2.6.1.1, 2.6.1.23
   2-oxoglutarate + 4-hydroxy-L-glutamate(1-) <=> L-glutamate + D-4-hydroxy-2-oxoglutarate  (intracellular)
   Genes: SMA_0157

8. D-Aspartate:2-oxoglutarate aminotransferase, EC 2.6.1.21
   4-hydroxy-L-glutamate(1-) + oxaloacetate <=> D-4-hydroxy-2-oxoglutarate + D-aspartate(1-)  (intracellular)
   Genes: SMA_0157

9. L-Glutamate:ammonia ligase (ADP-forming), EC 6.3.1.2
   H(+) + L-glutamine zwitterion + ADP + phosphate <=> NH4(+) + ATP + L-glutamate  (intracellular)
   Genes: SMA_1887

10. acetyl-CoA:L-glutamate N-acetyltransferase, EC 2.1.4.1, 2.3.1.1
   H(+) + CoA + N-acetyl-L-glutamate(2-) <=> acetyl-CoA(4-) + L-glutamate  (intracellular)
   Genes: SMA_0642

11. ATP:L-glutamate 5-phosphotransferase, EC 2.7.2.11
   ATP + L-glutamate <=> L-gamma-glutamyl phosphate(2-) + ADP  (intracellular)
   Genes: SMA_0426

12. L-glutamate-5-semialdehyde:NADP+ 5-oxidoreductase (phosphorylating), EC 1.2.1.41
   H(+) + L-gamma-glutamyl phosphate(2-) + NADPH <=> L-glutamic 5-semialdehyde zwitterion + NADP(+) + phosphate  (intracellular)
   Genes: SMA_0427

13. N-acetyl-L-glutamate-5-semialdehyde:NADP+ 5-oxidoreductase (phosphrylating), EC 1.2.1.38
   H(+) + N-acetyl-L-gamma-glutamyl phosphate(3-) + NADPH <=> 2-acetamido-5-oxopentanoate + NADP(+) + phosphate  (intracellular)
   Genes: SMA_0641

14. L-Proline:NADP+ 5-oxidoreductase, EC 1.5.1.2
   2 H(+) + (S)-1-pyrroline-5-carboxylate + NADPH <=> L-proline + NADP(+)  (intracellular)
   Genes: SMA_0112

15. trans-4-Hydroxy-L-proline:NADP+ 5-oxidoreductase, EC 1.5.1.12, 1.5.1.2
   H(+) + H(+) + NADPH + 1-pyrroline-3-hydroxy-5-carboxylate <=> NADP(+) + trans-4-hydroxy-L-proline zwitterion  (intracellular)
   Genes: SMA_0112

16. trans-4-Hydroxy-L-proline:NAD+ 5-oxidoreductase, EC 1.5.1.12, 1.5.1.2
   H(+) + H(+) + NADH(2-) + 1-pyrroline-3-hydroxy-5-carboxylate <=> NAD(+) + trans-4-hydroxy-L-proline zwitterion  (intracellular)
   Genes: SMA_0112

17. trans-4-Hydroxy-L-proline:(acceptor) oxidoreductase, EC 1.5.-.-, 1.5.1.12, 1.5.99.8
   H(+) + FADH2 + 1-pyrroline-3-hydroxy-5-carboxylate <=> trans-4-hydroxy-L-proline zwitterion + FAD  (intracellular)
   Genes: SMA_0112

18. L-Proline:NAD+ 5-oxidoreductase, EC 1.5.1.2, 1.5.99.8
   H(+) + H(+) + NADH(2-) + (S)-1-pyrroline-5-carboxylate <=> L-proline + NAD(+)  (intracellular)
   Genes: SMA_0112

19. L-glutamate:NAD+ oxidoreductase (deaminating), EC 1.4.1.2, 1.4.1.3, 1.4.1.4
   H2O + NAD(+) + L-glutamate <=> H(+) + NADH(2-) + NH4(+) + 2-oxoglutarate  (intracellular)
   Genes: SMA_1226 or SMA_0157 or SMA_1885 or SMA_1886

20. L-Glutamine amidohydrolase, EC 1.4.1.13, 1.4.7.1, 3.5.1.2, 3.5.1.38, 4.3.3.6, 6.3.5.4, 6.3.5.5
   H2O + L-glutamine zwitterion <=> NH4(+) + L-glutamate  (intracellular)
   Genes: SMA_1887

21. L-proline:(acceptor) oxidoreductase, EC 1.5.99.8
   H(+) + AH2 + (S)-1-pyrroline-5-carboxylate <=> L-proline + an oxidized electron acceptor  (intracellular)
   Genes: SMA_0112

22. ATP:N-acetyl-L-glutamate 5-phosphotransferase, EC 2.7.2.8
   ATP + N-acetyl-L-glutamate(2-) <=> N-acetyl-L-gamma-glutamyl phosphate(3-) + ADP  (intracellular)
   Genes: SMA_0643

Genes: SMA_2038, SMA_2037, SMA_1226, SMA_0157, SMA_1885, SMA_1886, SMA_1887, SMA_0574, SMA_0642, SMA_0643, SMA_0641, SMA_0112, SMA_0426, SMA_0427